A KEGG organism pathway
Organism: Bradyrhizobium sp. C-145 (Prokaryotes > Bacteria > Alphaproteobacteria > Bradyrhizobium)
Derived from the reference map by orthology, which does not show that the pathway is active here.

Reaction sequence 1
Step 1: 5-Phospho-alpha-D-ribose 1-diphosphate <=> 1-(5-Phospho-D-ribosyl)-ATP. 1-(5-Phospho-D-ribosyl)-ATP + Diphosphate <=> ATP + 5-Phospho-alpha-D-ribose 1-diphosphate (R01071, EC 2.4.2.17). Catalysed by ATP phosphoribosyltransferase: hisG (LRP30_05125); ATP phosphoribosyltransferase regulatory subunit: LRP30_05130.
Step 2: 1-(5-Phospho-D-ribosyl)-ATP => Phosphoribosyl-AMP. 1-(5-Phospho-D-ribosyl)-ATP + H2O <=> Phosphoribosyl-AMP + Diphosphate (R04035, EC 3.6.1.31). Catalysed by phosphoribosyl-ATP pyrophosphohydrolase: hisE (LRP30_03645), LRP30_44785.
Step 3: Phosphoribosyl-AMP => 5-(5-Phospho-D-ribosylaminoformimino)-1-(5-phosphoribosyl)-imidazole-4-carboxamide. Phosphoribosyl-AMP + H2O <=> 5-(5-Phospho-D-ribosylaminoformimino)-1-(5-phosphoribosyl)-imidazole-4-carboxamide (R04037, EC 3.5.4.19). Catalysed by phosphoribosyl-AMP cyclohydrolase: hisI (LRP30_25455).
Step 4: 5-(5-Phospho-D-ribosylaminoformimino)-1-(5-phosphoribosyl)-imidazole-4-carboxamide <=> N-(5'-Phospho-D-1'-ribulosylformimino)-5-amino-1-(5''-phospho-D-ribosyl)-4-imidazolecarboxamide (R04640, EC 5.3.1.16). Catalysed by phosphoribosylformimino-5-aminoimidazole carboxamide ribotide isomerase: hisA (LRP30_44795).
Step 5: N-(5'-Phospho-D-1'-ribulosylformimino)-5-amino-1-(5''-phospho-D-ribosyl)-4-imidazolecarboxamide => D-erythro-1-(Imidazol-4-yl)glycerol 3-phosphate. N-(5'-Phospho-D-1'-ribulosylformimino)-5-amino-1-(5''-phospho-D-ribosyl)-4-imidazolecarboxamide + L-Glutamine <=> D-erythro-1-(Imidazol-4-yl)glycerol 3-phosphate + 1-(5'-Phosphoribosyl)-5-amino-4-imidazolecarboxamide + L-Glutamate (R04558, EC 4.3.2.10). Catalysed by imidazole glycerol-phosphate synthase subunit HisF: hisF (LRP30_44790); imidazole glycerol-phosphate synthase subunit HisH: hisH (LRP30_44800).
Step 6: D-erythro-1-(Imidazol-4-yl)glycerol 3-phosphate => 3-(Imidazol-4-yl)-2-oxopropyl phosphate. D-erythro-1-(Imidazol-4-yl)glycerol 3-phosphate <=> 3-(Imidazol-4-yl)-2-oxopropyl phosphate + H2O (R03457, EC 4.2.1.19). Catalysed by imidazoleglycerol-phosphate dehydratase: hisB (LRP30_44810).
Step 7: 3-(Imidazol-4-yl)-2-oxopropyl phosphate <=> L-Histidinol phosphate. L-Histidinol phosphate + 2-Oxoglutarate <=> 3-(Imidazol-4-yl)-2-oxopropyl phosphate + L-Glutamate (R03243, EC 2.6.1.9). Catalysed by histidinol-phosphate aminotransferase: hisC (LRP30_04020).
Step 8: L-Histidinol phosphate => L-Histidinol. L-Histidinol phosphate + H2O <=> L-Histidinol + Orthophosphate (R03013, EC 3.1.3.15). Catalysed by histidinol-phosphatase: hisN (LRP30_30285), hisN (LRP30_04520).
Step 9: L-Histidinol => L-Histidinal. L-Histidinol + NAD+ <=> L-Histidinal + NADH + H+ (R03012, EC 1.1.1.23). Catalysed by histidinol dehydrogenase: hisD (LRP30_03045).
Step 10: L-Histidinal => L-Histidine. L-Histidinal + H2O + NAD+ <=> L-Histidine + NADH + H+ (R01163, EC 1.1.1.23). Catalysed by histidinol dehydrogenase: hisD.

Reaction sequence 2 (genes listed for only part of it)
Step 1: L-Histidine => Urocanate. L-Histidine <=> Urocanate + Ammonia (R01168, EC 4.3.1.3). Catalysed by histidine ammonia-lyase: hutH (LRP30_28770).
Step 2: Urocanate => 4-Imidazolone-5-propanoate. 4-Imidazolone-5-propanoate <=> Urocanate + H2O (R02914, EC 4.2.1.49). Catalysed by urocanate hydratase: LRP30_28765.
Step 3: 4-Imidazolone-5-propanoate => N-Formimino-L-glutamate. 4-Imidazolone-5-propanoate + H2O <=> N-Formimino-L-glutamate (R02288, EC 3.5.2.7). Catalysed by imidazolonepropionase: hutI (LRP30_28775).
Step 4: N-Formimino-L-glutamate => N-Formyl-L-glutamate. N-Formimino-L-glutamate + H2O <=> N-Formyl-L-glutamate + Ammonia (R02286, EC 3.5.3.13). Catalysed by formimidoylglutamate deiminase: LRP30_28780.
Step 5: N-Formyl-L-glutamate => L-Glutamate. Reaction R00525. No gene is listed for this step.

Further reactions
* L-Histidine => Hercynine. L-Histidine + 3 S-Adenosyl-L-methionine + H+ <=> Hercynine + 3 S-Adenosyl-L-homocysteine (R01169, EC 2.1.1.44). Catalysed by L-histidine Nalpha-methyltransferase: egtD (LRP30_26335).
* Imidazole-4-acetaldehyde => Imidazole-4-acetate. Imidazole-4-acetaldehyde + NAD+ + H2O <=> Imidazole-4-acetate + NADH + H+ (R04065, EC 1.2.1.3). Catalysed by aldehyde dehydrogenase (NAD+): LRP30_34365, LRP30_04780, LRP30_11995, LRP30_15380, LRP30_15780.
* N-Methylhistamine => Methylimidazole acetaldehyde. N-Methylhistamine + H2O + Oxygen <=> Methylimidazole acetaldehyde + Ammonia + Hydrogen peroxide (R04674, EC 1.4.3.4). Catalysed by monoamine oxidase: LRP30_00480.

This pathway is Histidine metabolism - Bradyrhizobium sp. C-145.
KEGG pathway braz00340
Class: Metabolism > Amino acid metabolism

Modules complete in this genome
* Histidine biosynthesis, PRPP => histidine (M00026)
